# Glycolysis / Gluconeogenesis - Candidatus Saccharibacteria bacterium GW2011_GWC2_44_17
KEGG pathway sbag00010
Organism: Candidatus Saccharibacteria bacterium GW2011_GWC2_44_17 (Prokaryotes > Bacteria > Bacteria incertae sedis > unclassified Saccharibacteria)
Derived from the reference map by orthology, which does not show that the pathway is active here.
Only part of this genome's gene assignments is listed here.
Class: Metabolism > Carbohydrate metabolism

Reactions
- Glycerone phosphate <=> D-Glyceraldehyde 3-phosphate. D-Glyceraldehyde 3-phosphate <=> Glycerone phosphate (R01015, EC 5.3.1.1). Catalysed by triosephosphate isomerase (TIM): tpiA (UW38_C0001G0455).
